One subsystem of Path2Models BMID000000141457, a genome-scale metabolic model of Denitrovibrio acetiphilus (strain DSM 12809 / N2460): 10 reactions and 18 genes.
The model assigns no subsystems; reactions are grouped by the KEGG pathway of their KEGG reaction, so a group may be only a fragment of its pathway. Arrows are two-way because the pipeline did not curate directions.

- ATP + 5-phosphoribosyl diphosphate <=> diphosphate(3-) + 1-(5-phospho-D-ribosyl)-ATP in the intracellular. 1-(5-phospho-D-ribosyl)-ATP:diphosphate phospho-alpha-D-ribosyl-transferase (EC 2.4.2.17), encoded by Dacet_2297 or Dacet_2423 or MetaCyc_GHC2_2329_MONOMER.
- H(+) + diphosphate(3-) + 1-(5-phosphoribosyl)-5'-AMP <=> 1-(5-phospho-D-ribosyl)-ATP + H2O in the intracellular. Phosphoribosyl-ATP pyrophosphohydrolase (EC 3.6.1.31), encoded by Dacet_3005 or MetaCyc_GHC2_3053_MONOMER.
- 3-(imidazol-4-yl)-2-oxopropyl phosphate(2-) + L-glutamate <=> L-histidinol phosphate(1-) + 2-oxoglutarate in the intracellular. 5-Amino-2-oxopentanoate:2-oxoglutarate aminotransferase (EC 2.6.1.9), encoded by Dacet_2957 or MetaCyc_GHC2_3005_MONOMER.
- L-histidinol(1+) + phosphate <=> L-histidinol phosphate(1-) + H2O in the intracellular. L-Histidinol-phosphate phosphohydrolase (EC 3.1.3.15), encoded by MetaCyc_GHC2_2840_MONOMER.
- 3-(imidazol-4-yl)-2-oxopropyl phosphate(2-) + H2O <=> D-erythro-1-(imidazol-4-yl)glycerol 3-phosphate(2-) in the intracellular. D-erythro-1-(Imidazol-4-yl)glycerol 3-phosphate hydro-lyase (EC 4.2.1.19), encoded by Dacet_2797 or MetaCyc_GHC2_2840_MONOMER.
- H(+) + D-erythro-1-(imidazol-4-yl)glycerol 3-phosphate(2-) + 5-amino-1-(5-phospho-D-ribosyl)imidazole-4-carboxamide(2-) + L-glutamate <=> 5-[(5-phospho-1-deoxy-D-ribulos-1-ylimino)methylamino]-1-(5-phospho-D-ribosyl)imidazole-4-carboxamide + L-glutamine zwitterion in the intracellular. R04558 (EC 2.4.2.-, 4.1.3.-), encoded by Dacet_3004 or Dacet_2796 or MetaCyc_GHC2_2839_MONOMER.
- 1-(5-phospho-D-ribosyl)-5-[(5-phospho-D-ribosylamino)methylideneamino]imidazole-4-carboxamide(4-) <=> 5-[(5-phospho-1-deoxy-D-ribulos-1-ylimino)methylamino]-1-(5-phospho-D-ribosyl)imidazole-4-carboxamide in the intracellular. N-(5'-Phospho-D-ribosylformimino)-5-amino-1- (5''-phospho-D-ribosyl)-4-imidazolecarboxamide ketol-isomerase (EC 5.3.1.16), encoded by Dacet_2795 or MetaCyc_GHC2_2838_MONOMER.
- 1-(5-phospho-D-ribosyl)-5-[(5-phospho-D-ribosylamino)methylideneamino]imidazole-4-carboxamide(4-) <=> 1-(5-phosphoribosyl)-5'-AMP + H2O in the intracellular. 1-(5-phospho-D-ribosyl)-AMP 1,6-hydrolase (EC 3.5.4.19), encoded by Dacet_0283 or MetaCyc_GHC2_285_MONOMER.
- H2O + L-histidinal + NAD(+) <=> 2 H(+) + NADH(2-) + L-histidine zwitterion in the intracellular. L-histidinal:NAD+ oxidoreductase (EC 1.1.1.23), encoded by Dacet_0409 or MetaCyc_GHC2_416_MONOMER.
- H(+) + NADH(2-) + L-histidinal <=> L-histidinol(1+) + NAD(+) in the intracellular. L-Histidinol:NAD+ oxidoreductase (EC 1.1.1.23), encoded by Dacet_0409 or MetaCyc_GHC2_416_MONOMER.

Subsystem: Histidine metabolism